# Cardiolipin Biosynthesis CL(14:0/a-21:0/i-21:0/i-21:0) (SMP0202937, PW204630)

Organism: Homo sapiens
Category: Metabolic

## Reactions among these elements
1. Dihydroxyacetone phosphate + NADH => Glycerol 3-phosphate + NAD; catalysed by Glycerol-3-phosphate dehydrogenase [NAD(+)], cytoplasmic (GPD1)
2. Tetradecanoyl-CoA  + Glycerol 3-phosphate => Coenzyme A + LysoPA(14:0/0:0); catalysed by Glycerol-3-phosphate acyltransferase (GPAM), glycerol-3-phosphate acyltransferase

## Proteins
Glycerol-3-phosphate dehydrogenase [NAD(+)], cytoplasmic (GPD1, P21695); 1-Acyl-sn-glycerol-3-phosphate acyltransferase epsilon (AGPAT5, Q9NUQ2); Phosphatidate cytidylyltransferase 2 (CDS2, O95674); CDP-diacylglycerol--glycerol-3-phosphate 3-phosphatidyltransferase, mitochondrial (PGS1, Q32NB8); Phosphatidylglycerophosphatase and protein-tyrosine phosphatase 1 (PTPMT1, Q8WUK0); Cardiolipin synthase (CRLS1, Q9UJA2); Glycerol-3-phosphate acyltransferase

## Genes in the diagram
GPAM

## Metabolites
Anteisoheneicosanoyl-CoA; CDP-DG(i-21:0/i-21:0); Coenzyme A; Cytidine monophosphate; Cytidine triphosphate; Dihydroxyacetone phosphate; Glycerol 3-phosphate; Hydrogen Ion; LysoPA(14:0/0:0); NAD; NADH; PG(16:0/16:0); Phosphate; Pyrophosphate; Tetradecanoyl-CoA ; Water

## Summary
Cardiolipin (CL) is an important component of the inner mitochondrial membrane where it constitutes about 20% of the total lipid composition. It is essential for the optimal function of numerous enzymes that are involved in mitochondrial energy metabolism (Wikipedia). Cardiolipin biosynthesis occurs mainly in the mitochondria, but there also exists an alternative synthesis route for CDP-diacylglycerol that takes place in the endoplasmic reticulum. This second route may supplement this pathway. All membrane-localized enzymes are coloured dark green in the image. First, dihydroxyacetone phosphate (or glycerone phosphate) from glycolysis is used by the cytosolic enzyme glycerol-3-phosphate dehydrogenase [NAD(+)] to synthesize sn-glycerol 3-phosphate. Second, the mitochondrial outer membrane enzyme glycerol-3-phosphate acyltransferase esterifies an acyl-group to the sn-1 position of sn-glycerol 3-phosphate to form 1-acyl-sn-glycerol 3-phosphate (lysophosphatidic acid or LPA). Third, the enzyme 1-acyl-sn-glycerol-3-phosphate acyltransferase converts LPA into phosphatidic acid (PA or 1,2-diacyl-sn-glycerol 3-phosphate) by esterifying an acyl-group to the sn-2 position of the glycerol backbone. PA is then transferred to the inner mitochondrial membrane to continue cardiolipin synthesis. Fourth, magnesium-dependent phosphatidate cytidylyltransferase catalyzes the conversion of PA into CDP-diacylglycerol. Fifth, CDP-diacylglycerol--glycerol-3-phosphate 3-phosphatidyltransferase synthesizes phosphatidylglycerophosphate (PGP). Sixth, phosphatidylglycerophosphatase and protein-tyrosine phosphatase dephosphorylates PGP to form phosphatidylglycerol (PG). Last, cardiolipin synthase catalyzes the synthesis of cardiolipin by transferring a phosphatidyl group from a second CDP-diacylglycerol to PG. It requires a divalent metal cation cofactor.

## References
PMID 16678169, PMID 21173190, PMID 22409430, PMID 18238778, PMID 24549054, PMID 7772607, PMID 14702039, PMID 17974005